# Terpenoid backbone biosynthesis - Salmonella enterica subsp. enterica serovar Typhimurium var. 5- CFSAN001921
KEGG pathway setc00900
Organism: Salmonella enterica subsp. enterica serovar Typhimurium var. 5- CFSAN001921 (Prokaryotes > Bacteria > Enterobacteria > Salmonella)
Derived from the reference map by orthology, which does not show that the pathway is active here.
Class: Metabolism > Metabolism of terpenoids and polyketides

[C5 isoprenoid biosynthesis, non-mevalonate pathway (module M00096, complete in this genome)]
1) D-Glyceraldehyde 3-phosphate + Pyruvate <=> 1-Deoxy-D-xylulose 5-phosphate. Pyruvate + D-Glyceraldehyde 3-phosphate <=> 1-Deoxy-D-xylulose 5-phosphate + CO2 (R05636, EC 2.2.1.7). Catalysed by 1-deoxy-D-xylulose-5-phosphate synthase: CFSAN001921_14925.
2) 1-Deoxy-D-xylulose 5-phosphate => 2-C-Methyl-D-erythritol 4-phosphate. 2-C-Methyl-D-erythritol 4-phosphate + NADP+ <=> 1-Deoxy-D-xylulose 5-phosphate + NADPH + H+ (R05688, EC 1.1.1.267). Catalysed by 1-deoxy-D-xylulose-5-phosphate reductoisomerase: CFSAN001921_16305.
3) 2-C-Methyl-D-erythritol 4-phosphate => 4-(Cytidine 5'-diphospho)-2-C-methyl-D-erythritol. 2-C-Methyl-D-erythritol 4-phosphate + CTP <=> 4-(Cytidine 5'-diphospho)-2-C-methyl-D-erythritol + Diphosphate (R05633, EC 2.7.7.60). Catalysed by 2-C-methyl-D-erythritol 4-phosphate cytidylyltransferase: CFSAN001921_02425.
4) 4-(Cytidine 5'-diphospho)-2-C-methyl-D-erythritol => 2-Phospho-4-(cytidine 5'-diphospho)-2-C-methyl-D-erythritol. 4-(Cytidine 5'-diphospho)-2-C-methyl-D-erythritol + ATP <=> 2-Phospho-4-(cytidine 5'-diphospho)-2-C-methyl-D-erythritol + ADP (R05634, EC 2.7.1.148). Catalysed by 4-diphosphocytidyl-2-C-methyl-D-erythritol kinase: CFSAN001921_08190.
5) 2-Phospho-4-(cytidine 5'-diphospho)-2-C-methyl-D-erythritol => 2-C-Methyl-D-erythritol 2,4-cyclodiphosphate. 2-Phospho-4-(cytidine 5'-diphospho)-2-C-methyl-D-erythritol <=> 2-C-Methyl-D-erythritol 2,4-cyclodiphosphate + CMP (R05637, EC 4.6.1.12). Catalysed by 2-C-methyl-D-erythritol 2,4-cyclodiphosphate synthase: ispF (CFSAN001921_02430).
6) 2-C-Methyl-D-erythritol 2,4-cyclodiphosphate => 1-Hydroxy-2-methyl-2-butenyl 4-diphosphate. 2-C-Methyl-D-erythritol 2,4-cyclodiphosphate + 2 Reduced ferredoxin <=> 1-Hydroxy-2-methyl-2-butenyl 4-diphosphate + H2O + 2 Oxidized ferredoxin (R08689, EC 1.17.7.1). Catalysed by (E)-4-hydroxy-3-methylbut-2-enyl-diphosphate synthase: CFSAN001921_04160. Alternatively: 1-Hydroxy-2-methyl-2-butenyl 4-diphosphate + H2O + Oxidized flavodoxin <=> 2-C-Methyl-D-erythritol 2,4-cyclodiphosphate + Reduced flavodoxin (R10859, EC 1.17.7.3). Catalysed by (E)-4-hydroxy-3-methylbut-2-enyl-diphosphate synthase: CFSAN001921_04160.
7) 1-Hydroxy-2-methyl-2-butenyl 4-diphosphate => Isopentenyl diphosphate. 1-Hydroxy-2-methyl-2-butenyl 4-diphosphate + 2 Reduced ferredoxin + 2 H+ <=> Isopentenyl diphosphate + 2 Oxidized ferredoxin + H2O (R05884, EC 1.17.7.4). Catalysed by 4-hydroxy-3-methylbut-2-en-1-yl diphosphate reductase: ispH (CFSAN001921_17175).
8) Isopentenyl diphosphate <=> Dimethylallyl diphosphate (R01123, EC 5.3.3.2). Catalysed by isopentenyl-diphosphate Delta-isomerase: CFSAN001921_01845.

[C10-C20 isoprenoid biosynthesis, bacteria (module M00364, complete in this genome)]
1) Dimethylallyl diphosphate + Isopentenyl diphosphate => Geranyl diphosphate. Dimethylallyl diphosphate + Isopentenyl diphosphate <=> Diphosphate + Geranyl diphosphate (R01658, EC 2.5.1.1). Catalysed by farnesyl diphosphate synthase: CFSAN001921_14920.
2) Geranyl diphosphate + Isopentenyl diphosphate => trans,trans-Farnesyl diphosphate. Geranyl diphosphate + Isopentenyl diphosphate <=> Diphosphate + trans,trans-Farnesyl diphosphate (R02003, EC 2.5.1.10). Catalysed by farnesyl diphosphate synthase: CFSAN001921_14920.
3) trans,trans-Farnesyl diphosphate + Isopentenyl diphosphate => Geranylgeranyl diphosphate. Reaction R02061. No gene is listed for this step.

[Further reactions]
* Acetyl-CoA <=> Acetoacetyl-CoA. 2 Acetyl-CoA <=> CoA + Acetoacetyl-CoA (R00238, EC 2.3.1.9). Catalysed by acetyl-CoA C-acetyltransferase: CFSAN001921_01970.
* trans-Anhydromevalonate 5-phosphate => Isopentenyl phosphate. trans-Anhydromevalonate 5-phosphate <=> Isopentenyl phosphate + CO2 (R12895, EC 4.1.1.126). Catalysed by flavin prenyltransferase: CFSAN001921_05010, CFSAN001921_02470.
* 1-Hydroxy-2-methyl-2-butenyl 4-diphosphate => Dimethylallyl diphosphate. Dimethylallyl diphosphate + 2 Oxidized ferredoxin + H2O <=> 1-Hydroxy-2-methyl-2-butenyl 4-diphosphate + 2 Reduced ferredoxin + 2 H+ (R08210, EC 1.17.7.4). Catalysed by 4-hydroxy-3-methylbut-2-en-1-yl diphosphate reductase: ispH.
* trans,trans-Farnesyl diphosphate => di-trans,poly-cis-Undecaprenyl diphosphate. trans,trans-Farnesyl diphosphate + 8 Isopentenyl diphosphate <=> di-trans,poly-cis-Undecaprenyl diphosphate + 8 Diphosphate (R06447, EC 2.5.1.31). Catalysed by undecaprenyl diphosphate synthase: CFSAN001921_16300.
* trans,trans-Farnesyl diphosphate => all-trans-Octaprenyl diphosphate. trans,trans-Farnesyl diphosphate + 5 Isopentenyl diphosphate <=> all-trans-Octaprenyl diphosphate + 5 Diphosphate (R09248, EC 2.5.1.90). Catalysed by octaprenyl-diphosphate synthase: CFSAN001921_00475.

[Modules complete in this genome]
* C10-C20 isoprenoid biosynthesis, bacteria (M00364)
* C5 isoprenoid biosynthesis, non-mevalonate pathway (M00096)
